One subsystem of Enterobacter-Hormaechei (paromita98/RECONSTRUCTION-OF-GENOME-SCALE-METABOLIC-MODEL), a genome-scale metabolic model of Enterobacter hormaechei: 4 reactions and 4 genes.

1. L-Tryptophan:2-oxoglutarate aminotransferase, EC 2.6.1.1, 2.6.1.57, 2.6.1.27
   2-Oxoglutarate + L-Tryptophan <=> L-Glutamate + Indolepyruvate  (cytosol)
   Genes: NZ_CP035385_1_1581564_1580377 or NZ_CP035385_1_326841_328031
   KEGG R00684; MetaNetX MNXR104947

2. 5-Hydroxy-L-tryptophan:2-oxoglutarate aminotransferase, EC 2.6.1.1, 2.6.1.57, 2.6.1.27
   2-Oxoglutarate + 5-Hydroxy-L-tryptophan <=> L-Glutamate + 5-Hydroxyindolepyruvate  (cytosol)
   Genes: NZ_CP035385_1_1581564_1580377 or NZ_CP035385_1_326841_328031
   MetaNetX MNXR107675

3. Chorismate pyruvatemutase, EC 5.4.99.5
   Chorismate => Prephenate  (cytosol)
   Genes: NZ_CP035385_1_3543881_3545035 or NZ_CP035385_1_3549852_3548734
   KEGG R01715; MetaNetX MNXR96708

4. Prephenate:NAD+ oxidoreductase(decarboxylating), EC 1.3.1.12
   NAD + Prephenate => CO2 + NADH + p-hydroxyphenylpyruvate  (cytosol)
   Genes: NZ_CP035385_1_3549852_3548734
   KEGG R01728; MetaNetX MNXR103121

Subsystem: L-tyrosine biosynthesis I